A KEGG organism pathway
Organism: Xenorhabdus taiwanensis (Prokaryotes > Bacteria > Enterobacteria > Xenorhabdus)
The steps and any description are KEGG's general ones. This genome's genes are matched to them by orthology.
Only part of this genome's gene assignments is listed here.

[Reaction sequence 1 (genes listed for only part of it)]
Step 1: Acetyl-CoA + Oxaloacetate <=> Citrate. Citrate + CoA <=> Acetyl-CoA + H2O + Oxaloacetate (R00351, EC 2.3.3.5). Catalysed by 2-methylcitrate synthase: prpC (TCT1_24030).
Step 2: Citrate <=> cis-Aconitate. Citrate <=> cis-Aconitate + H2O (R01325, EC 4.2.1.3). Catalysed by aconitate hydratase 2 / 2-methylisocitrate dehydratase: acnB (TCT1_28200).
Step 3: cis-Aconitate <=> Isocitrate. Isocitrate <=> cis-Aconitate + H2O (R01900, EC 4.2.1.3). Catalysed by aconitate hydratase 2 / 2-methylisocitrate dehydratase: acnB.
Step 4: Isocitrate <=> Glyoxylate. Isocitrate <=> Succinate + Glyoxylate (R00479, EC 4.1.3.1). Catalysed by isocitrate/methylisocitrate lyase: aceA (TCT1_30790).
Step 5: Acetyl-CoA + Glyoxylate => (S)-Malate. Reaction R00472 or R00473 then R10612.
Step 6: (S)-Malate <=> Oxaloacetate. (S)-Malate + NAD+ <=> Oxaloacetate + NADH + H+ (R00342, EC 1.1.1.37). Catalysed by malate dehydrogenase: mdh (TCT1_33320).

[Reaction sequence 2 (genes listed for only part of it)]
Step 1: L-Aspartate <=> 4-Phospho-L-aspartate. ATP + L-Aspartate <=> ADP + 4-Phospho-L-aspartate (R00480, EC 2.7.2.4). Catalysed by bifunctional aspartokinase / homoserine dehydrogenase 1: thrA (TCT1_06020).
Step 2: 4-Phospho-L-aspartate <=> L-Aspartate 4-semialdehyde. L-Aspartate 4-semialdehyde + Orthophosphate + NADP+ <=> 4-Phospho-L-aspartate + NADPH + H+ (R02291, EC 1.2.1.11). Catalysed by aspartate-semialdehyde dehydrogenase: asd_1 (TCT1_00060).
Step 3: L-Aspartate 4-semialdehyde <=> (2S,4S)-4-Hydroxy-2,3,4,5-tetrahydrodipicolinate. Reaction R10147.
Step 4: (2S,4S)-4-Hydroxy-2,3,4,5-tetrahydrodipicolinate <=> 2,3,4,5-Tetrahydrodipicolinate. 2,3,4,5-Tetrahydrodipicolinate + NAD+ + H2O <=> (2S,4S)-4-Hydroxy-2,3,4,5-tetrahydrodipicolinate + NADH + H+ (R04198, EC 1.17.1.8). Catalysed by 4-hydroxy-tetrahydrodipicolinate reductase: dapB (TCT1_05670). Alternatively: 2,3,4,5-Tetrahydrodipicolinate + NADP+ + H2O <=> (2S,4S)-4-Hydroxy-2,3,4,5-tetrahydrodipicolinate + NADPH + H+ (R04199, EC 1.17.1.8). Catalysed by 4-hydroxy-tetrahydrodipicolinate reductase: dapB.
Step 5: 2,3,4,5-Tetrahydrodipicolinate <=> LL-2,6-Diaminoheptanedioate. Reaction R07613.
Step 6: LL-2,6-Diaminoheptanedioate <=> meso-2,6-Diaminoheptanedioate (R02735, EC 5.1.1.7). Catalysed by diaminopimelate epimerase: dapF (TCT1_33930).
Step 7: meso-2,6-Diaminoheptanedioate <=> L-Lysine. Reaction R00451.

[Reaction sequence 3 (genes listed for only part of it)]
Step 1: L-Glutamate <=> L-Glutamyl-tRNA(Glu). tRNA(Glu) + L-Glutamate + ATP <=> L-Glutamyl-tRNA(Glu) + Diphosphate + AMP (R05578, EC 6.1.1.17). Catalysed by glutamyl-tRNA synthetase: gltX (TCT1_22810).
Step 2: L-Glutamyl-tRNA(Glu) <=> (S)-4-Amino-5-oxopentanoate. L-Glutamyl-tRNA(Glu) + NADPH + H+ <=> (S)-4-Amino-5-oxopentanoate + tRNA(Glu) + NADP+ (R04109, EC 1.2.1.70). Catalysed by glutamyl-tRNA reductase: hemA (TCT1_16260).
Step 3: (S)-4-Amino-5-oxopentanoate <=> 5-Aminolevulinate. Reaction R02272.
Step 4: 5-Aminolevulinate <=> Porphobilinogen. 2 5-Aminolevulinate <=> Porphobilinogen + 2 H2O (R00036, EC 4.2.1.24). Catalysed by porphobilinogen synthase: hemB (TCT1_29710).
Step 5: Porphobilinogen <=> Hydroxymethylbilane. Reaction R00084.
Step 6: Hydroxymethylbilane <=> Uroporphyrinogen III. Reaction R03165.
Step 7: Uroporphyrinogen III <=> Coproporphyrinogen III. Uroporphyrinogen III <=> Coproporphyrinogen III + 4 CO2 (R03197, EC 4.1.1.37). Catalysed by uroporphyrinogen decarboxylase: hemE (TCT1_02910).
Step 8: Coproporphyrinogen III <=> Protoporphyrinogen IX. Coproporphyrinogen III + 2 S-Adenosyl-L-methionine <=> Protoporphyrinogen IX + 2 CO2 + 2 L-Methionine + 2 5'-Deoxyadenosine (R06895, EC 1.3.98.3). Catalysed by oxygen-independent coproporphyrinogen III oxidase: hemN (TCT1_01340).
Step 9: Protoporphyrinogen IX => Protoporphyrin. Reaction R03222 or R09489 or R12605.
Step 10: Protoporphyrin <=> Heme. Reaction R00310.

[Reaction sequence 4 (genes listed for only part of it)]
Step 1: L-Aspartate <=> 4-Phospho-L-aspartate. Reaction R00480 (thrA), as in step 1 of reaction sequence 2.
Step 2: 4-Phospho-L-aspartate <=> L-Aspartate 4-semialdehyde. Reaction R02291 (asd_1), as in step 2 of reaction sequence 2.
Step 3: L-Aspartate 4-semialdehyde <=> L-Homoserine. L-Homoserine + NAD+ <=> L-Aspartate 4-semialdehyde + NADH + H+ (R01773, EC 1.1.1.3). Catalysed by bifunctional aspartokinase / homoserine dehydrogenase 1: thrA. Alternatively: L-Homoserine + NADP+ <=> L-Aspartate 4-semialdehyde + NADPH + H+ (R01775, EC 1.1.1.3). Catalysed by bifunctional aspartokinase / homoserine dehydrogenase 1: thrA.
Step 4: L-Homoserine <=> O-Phospho-L-homoserine. Reaction R01771.
Step 5: O-Phospho-L-homoserine <=> L-Threonine. Reaction R01466.

[Reaction sequence 5 (genes listed for only part of it)]
Step 1: Ammonia <=> L-Glutamine. ATP + L-Glutamate + Ammonia <=> ADP + Orthophosphate + L-Glutamine (R00253, EC 6.3.1.2). Catalysed by glutamine synthetase: glnA (TCT1_01390).
Step 2: L-Glutamine <=> Carbamoyl phosphate. 2 ATP + L-Glutamine + HCO3- + H2O <=> 2 ADP + Orthophosphate + L-Glutamate + Carbamoyl phosphate (R00575, EC 6.3.5.5). Catalysed by carbamoyl-phosphate synthase large subunit: carB (TCT1_05650); carbamoyl-phosphate synthase small subunit: carA (TCT1_05660).
Step 3: Carbamoyl phosphate <=> L-Citrulline. Reaction R01398.
Step 4: L-Citrulline <=> N-(L-Arginino)succinate. Reaction R01954.
Step 5: N-(L-Arginino)succinate <=> L-Arginine. N-(L-Arginino)succinate <=> Fumarate + L-Arginine (R01086, EC 4.3.2.1). Catalysed by argininosuccinate lyase: argH (TCT1_34850).
Step 6: L-Arginine <=> CO2 + Ammonia. Reaction R13308.

[Further reactions]
- 3-Oxo-OPC8-CoA <=> OPC6-CoA. OPC6-CoA + Acetyl-CoA <=> CoA + 3-Oxo-OPC8-CoA (R07891, EC 2.3.1.16). Catalysed by acetyl-CoA acyltransferase: fadI (TCT1_24300), fadA (TCT1_29660).
- 3-Oxo-OPC6-CoA <=> OPC4-CoA. OPC4-CoA + Acetyl-CoA <=> CoA + 3-Oxo-OPC6-CoA (R07895, EC 2.3.1.16). Catalysed by acetyl-CoA acyltransferase: fadI, fadA.
- 3-Oxo-OPC4-CoA <=> (+)-7-Isojasmonic acid CoA. (+)-7-Isojasmonic acid CoA + Acetyl-CoA <=> CoA + 3-Oxo-OPC4-CoA (R07899, EC 2.3.1.16). Catalysed by acetyl-CoA acyltransferase: fadI, fadA.
- Acetyl-CoA <=> Acetoacetyl-CoA. 2 Acetyl-CoA <=> CoA + Acetoacetyl-CoA (R00238, EC 2.3.1.16). Catalysed by acetyl-CoA acyltransferase: fadI, fadA.
- Pyruvate <=> (S)-2-Acetolactate. (S)-2-Acetolactate + CO2 <=> 2 Pyruvate (R00226, EC 2.2.1.6). Catalysed by acetolactate synthase I/III small subunit: ilvN (TCT1_28720).
- (S)-2-Acetolactate <=> 3-Hydroxy-3-methyl-2-oxobutanoic acid (R05071, EC 1.1.1.86). Catalysed by ketol-acid reductoisomerase: ilvC (TCT1_34200).
- 3-Hydroxy-3-methyl-2-oxobutanoic acid <=> (R)-2,3-Dihydroxy-3-methylbutanoate. (R)-2,3-Dihydroxy-3-methylbutanoate + NADP+ <=> 3-Hydroxy-3-methyl-2-oxobutanoic acid + NADPH + H+ (R04440, EC 1.1.1.86). Catalysed by ketol-acid reductoisomerase: ilvC.
- 2-Oxobutanoate <=> (S)-2-Aceto-2-hydroxybutanoate. Pyruvate + 2-Oxobutanoate <=> (S)-2-Aceto-2-hydroxybutanoate + CO2 (R08648, EC 2.2.1.6). Catalysed by acetolactate synthase I/III small subunit: ilvN.
- (S)-2-Aceto-2-hydroxybutanoate <=> (R)-3-Hydroxy-3-methyl-2-oxopentanoate (R05069, EC 1.1.1.86). Catalysed by ketol-acid reductoisomerase: ilvC.
- (R)-3-Hydroxy-3-methyl-2-oxopentanoate <=> (R)-2,3-Dihydroxy-3-methylpentanoate. (R)-2,3-Dihydroxy-3-methylpentanoate + NADP+ <=> (R)-3-Hydroxy-3-methyl-2-oxopentanoate + NADPH + H+ (R05068, EC 1.1.1.86). Catalysed by ketol-acid reductoisomerase: ilvC.
- 5-Phospho-alpha-D-ribose 1-diphosphate <=> 1-(5-Phospho-D-ribosyl)-ATP. 1-(5-Phospho-D-ribosyl)-ATP + Diphosphate <=> ATP + 5-Phospho-alpha-D-ribose 1-diphosphate (R01071, EC 2.4.2.17). Catalysed by ATP phosphoribosyltransferase: hisG (TCT1_12520).
- D-erythro-1-(Imidazol-4-yl)glycerol 3-phosphate <=> 3-(Imidazol-4-yl)-2-oxopropyl phosphate. D-erythro-1-(Imidazol-4-yl)glycerol 3-phosphate <=> 3-(Imidazol-4-yl)-2-oxopropyl phosphate + H2O (R03457, EC 4.2.1.19). Catalysed by imidazoleglycerol-phosphate dehydratase / histidinol-phosphatase: hisB (TCT1_12500).
- L-Histidinol phosphate <=> L-Histidinol. L-Histidinol phosphate + H2O <=> L-Histidinol + Orthophosphate (R03013, EC 3.1.3.15). Catalysed by imidazoleglycerol-phosphate dehydratase / histidinol-phosphatase: hisB.
- Glycine <=> Ammonia. Glycine + Tetrahydrofolate + NAD+ <=> 5,10-Methylenetetrahydrofolate + Ammonia + CO2 + NADH + H+ (R01221, EC 1.4.1.27). Catalysed by dihydrolipoyl dehydrogenase: lpdA (TCT1_28250); glycine cleavage system T protein (aminomethyltransferase): gcvT (TCT1_28050).
- GTP <=> 2,5-Diamino-6-(5-phospho-D-ribosylamino)pyrimidin-4(3H)-one. GTP + 4 H2O <=> Formate + 2,5-Diamino-6-(5-phospho-D-ribosylamino)pyrimidin-4(3H)-one + 2 Orthophosphate (R00425, EC 3.5.4.25). Catalysed by GTP cyclohydrolase II: ribA (TCT1_18270).
- 5-Amino-6-(1-D-ribitylamino)uracil + L-3,4-Dihydroxybutan-2-one 4-phosphate <=> 6,7-Dimethyl-8-(D-ribityl)lumazine. 5-Amino-6-(1-D-ribitylamino)uracil + L-3,4-Dihydroxybutan-2-one 4-phosphate <=> 6,7-Dimethyl-8-(D-ribityl)lumazine + 2 H2O + Orthophosphate (R04457, EC 2.5.1.78). Catalysed by 6,7-dimethyl-8-ribityllumazine synthase: ribE (TCT1_06600).
- 5-Methoxy-2-methyl-3-(all-trans-polyprenyl)benzene-1,4-diol <=> 3-Demethylubiquinol. 5-Methoxy-2-methyl-3-(all-trans-polyprenyl)benzene-1,4-diol + Reduced acceptor + Oxygen <=> 3-Demethylubiquinol + Acceptor + H2O (R12067, EC 1.14.99.60). Catalysed by 3-demethoxyubiquinol 3-hydroxylase: ubiF (TCT1_11170).
- 3,4-Dihydroxy-L-phenylalanine <=> 4,5-seco-Dopa. 3,4-Dihydroxy-L-phenylalanine + Oxygen <=> 4,5-seco-Dopa (R08836, EC 1.13.11.-). Catalysed by 4,5-DOPA dioxygenase extradiol: ygiD (TCT1_32000).
- 2-C-Methyl-D-erythritol 2,4-cyclodiphosphate <=> 1-Hydroxy-2-methyl-2-butenyl 4-diphosphate. 2-C-Methyl-D-erythritol 2,4-cyclodiphosphate + 2 Reduced ferredoxin <=> 1-Hydroxy-2-methyl-2-butenyl 4-diphosphate + H2O + 2 Oxidized ferredoxin (R08689, EC 1.17.7.1). Catalysed by (E)-4-hydroxy-3-methylbut-2-enyl-diphosphate synthase: ispG (TCT1_23080).
- 2-C-Methyl-D-erythritol 2,4-cyclodiphosphate <=> 1-Hydroxy-2-methyl-2-butenyl 4-diphosphate. 1-Hydroxy-2-methyl-2-butenyl 4-diphosphate + H2O + Oxidized flavodoxin <=> 2-C-Methyl-D-erythritol 2,4-cyclodiphosphate + Reduced flavodoxin (R10859, EC 1.17.7.3). Catalysed by (E)-4-hydroxy-3-methylbut-2-enyl-diphosphate synthase: ispG.
- Anthraniloyl-CoA <=> 2-Methylquinolin-4-ol. Anthraniloyl-CoA + 2 Malonyl-CoA <=> 2-Methylquinolin-4-ol + 3 CO2 + 3 CoA (R12049, EC 2.3.1.-). Catalysed by acyl carrier protein: acpP (TCT1_21830).
- L-Methionine <=> S-Adenosyl-L-methionine. Orthophosphate + Diphosphate + S-Adenosyl-L-methionine <=> ATP + L-Methionine + H2O (R00177, EC 2.5.1.6). Catalysed by S-adenosylmethionine synthetase: metK (TCT1_28920).
- 2-Dehydro-3-deoxy-D-arabino-heptonate 7-phosphate <=> 3-Dehydroquinate. 2-Dehydro-3-deoxy-D-arabino-heptonate 7-phosphate <=> 3-Dehydroquinate + Orthophosphate (R03083, EC 4.2.3.4). Catalysed by 3-dehydroquinate synthase: TCT1_08320.
- 3-Dehydroquinate <=> 3-Dehydroshikimate. 3-Dehydroquinate <=> 3-Dehydroshikimate + H2O (R03084, EC 4.2.1.10). Catalysed by 3-dehydroquinate dehydratase II: aroQ (TCT1_03490).
- Shikimate <=> Shikimate 3-phosphate. ATP + Shikimate <=> ADP + Shikimate 3-phosphate (R02412, EC 2.7.1.71). Catalysed by shikimate kinase: aroK (TCT1_00480).
- L-Serine <=> O-Acetyl-L-serine. L-Serine + Acetyl-CoA <=> O-Acetyl-L-serine + CoA (R00586, EC 2.3.1.30). Catalysed by serine O-acetyltransferase: cysE_1 (TCT1_35470).
- dTDP-glucose <=> dTDP-4-oxo-6-deoxy-D-glucose. dTDP-glucose <=> dTDP-4-oxo-6-deoxy-D-glucose + H2O (R06513, EC 4.2.1.46). Catalysed by dTDP-glucose 4,6-dehydratase: rffG (TCT1_34090), rfbB (TCT1_35240).
- Phenylpyruvate <=> L-Phenylalanine. L-Phenylalanine + 2-Oxoglutarate <=> Phenylpyruvate + L-Glutamate (R00694, EC 2.6.1.1). Catalysed by aspartate aminotransferase: TCT1_13100.
- (2R,3S)-3-Isopropylmalate <=> (2S)-2-Isopropyl-3-oxosuccinate. (2R,3S)-3-Isopropylmalate + NAD+ <=> (2S)-2-Isopropyl-3-oxosuccinate + NADH + H+ (R04426, EC 1.1.1.85). Catalysed by 3-isopropylmalate dehydrogenase: leuB (TCT1_28770).
- L-Glutamate + L-Cysteine => gamma-L-Glutamyl-L-cysteine. ATP + L-Glutamate + L-Cysteine <=> ADP + Orthophosphate + gamma-L-Glutamyl-L-cysteine (R00894, EC 6.3.2.2). Catalysed by glutamate---cysteine ligase: gshA (TCT1_10590).
- trans,trans-Farnesyl diphosphate <=> all-trans-Octaprenyl diphosphate. trans,trans-Farnesyl diphosphate + 5 Isopentenyl diphosphate <=> all-trans-Octaprenyl diphosphate + 5 Diphosphate (R09248, EC 2.5.1.90). Catalysed by octaprenyl-diphosphate synthase: ispB (TCT1_33280).
- Acetyl-CoA <=> Malonyl-CoA. ATP + Acetyl-CoA + HCO3- <=> ADP + Orthophosphate + Malonyl-CoA (R00742, EC 6.4.1.2). Catalysed by acetyl-CoA carboxylase, biotin carboxylase subunit: accC (TCT1_03470); acetyl-CoA carboxylase carboxyl transferase subunit beta: accD (TCT1_24610).
- Acetate <=> Acetyl-CoA. ATP + Acetate + CoA <=> AMP + Diphosphate + Acetyl-CoA (R00235, EC 6.2.1.1). Catalysed by acetyl-CoA synthetase: acs (TCT1_00390).
- Propanoyl-CoA + Acetyl-CoA <=> 2-Methylacetoacetyl-CoA. Propanoyl-CoA + Acetyl-CoA <=> CoA + 2-Methylacetoacetyl-CoA (R00927, EC 2.3.1.16). Catalysed by acetyl-CoA acyltransferase: fadI, fadA.
- Malonyl-CoA <=> Dodecanoyl-[acyl-carrier protein]. Malonyl-CoA + Acetyl-CoA <=> Dodecanoyl-[acyl-carrier protein] (R11671). Catalysed by enoyl-[acyl-carrier protein] reductase I: fabI (TCT1_19400).
- 4-Hydroxybenzoyl-CoA <=> 4-Hydroxybenzoate. 4-Hydroxybenzoyl-CoA + H2O <=> 4-Hydroxybenzoate + CoA (R01301, EC 3.1.2.23). Catalysed by 4-hydroxybenzoyl-CoA thioesterase: TCT1_04610.
- L-Aspartate <=> Oxaloacetate. L-Aspartate + 2-Oxoglutarate <=> Oxaloacetate + L-Glutamate (R00355, EC 2.6.1.1). Catalysed by aspartate aminotransferase: TCT1_13100.
- Oxaloacetate <=> Phosphoenolpyruvate. ATP + Oxaloacetate <=> ADP + Phosphoenolpyruvate + CO2 (R00341, EC 4.1.1.49). Catalysed by phosphoenolpyruvate carboxykinase (ATP): pckA (TCT1_00570).
- Pyruvate <=> Phosphoenolpyruvate. ATP + Pyruvate <=> ADP + Phosphoenolpyruvate (R00200, EC 2.7.1.40). Catalysed by pyruvate kinase: pyk (TCT1_16830), pykF (TCT1_19580).
- Pyruvate <=> Acetyl-CoA. Pyruvate + CoA + NAD+ <=> Acetyl-CoA + CO2 + NADH + H+ (R00209, EC 1.2.1.104). Catalysed by pyruvate dehydrogenase E1 component: aceE (TCT1_28270); dihydrolipoyl dehydrogenase: lpdA; pyruvate dehydrogenase E2 component (dihydrolipoyllysine-residue acetyltransferase): aceF (TCT1_28260).
- L-Tyrosine <=> 3-(4-Hydroxyphenyl)pyruvate. L-Tyrosine + 2-Oxoglutarate <=> 3-(4-Hydroxyphenyl)pyruvate + L-Glutamate (R00734, EC 2.6.1.1). Catalysed by aspartate aminotransferase: TCT1_13100.
- L-Valine <=> 3-Methyl-2-oxobutanoic acid. L-Valine + Pyruvate <=> 3-Methyl-2-oxobutanoic acid + L-Alanine (R01215, EC 2.6.1.66). Catalysed by alanine-synthesizing transaminase: alaA (TCT1_24920).
- 2-Oxoglutarate <=> Succinyl-CoA. 2-Oxoglutarate + CoA + NAD+ <=> Succinyl-CoA + CO2 + NADH + H+ (R08549, EC 1.2.1.105). Catalysed by 2-oxoglutarate dehydrogenase E1 component: sucA (TCT1_11550); dihydrolipoyl dehydrogenase: lpdA; 2-oxoglutarate dehydrogenase E2 component (dihydrolipoamide succinyltransferase): odhB (TCT1_11560).
- L-Glutamate <=> 2-Oxoglutarate. 2 L-Glutamate + NADP+ <=> L-Glutamine + 2-Oxoglutarate + NADPH + H+ (R00114, EC 1.4.1.13). Catalysed by glutamate synthase (NADPH) large chain: gltB (TCT1_03940).
- L-Glutamate <=> L-Glutamyl 5-phosphate. ATP + L-Glutamate <=> ADP + L-Glutamyl 5-phosphate (R00239, EC 2.7.2.11). Catalysed by glutamate 5-kinase: proB (TCT1_10500).
- L-Glutamate <=> N-Acetyl-L-glutamate. Acetyl-CoA + L-Glutamate <=> CoA + N-Acetyl-L-glutamate (R00259, EC 2.3.1.1). Catalysed by amino-acid N-acetyltransferase: argA (TCT1_31580).
- N-Acetyl-L-glutamate <=> N-Acetyl-L-glutamate 5-phosphate. ATP + N-Acetyl-L-glutamate <=> ADP + N-Acetyl-L-glutamate 5-phosphate (R02649, EC 2.7.2.8). Catalysed by acetylglutamate kinase: argB (TCT1_34870).
- Uroporphyrinogen I <=> Coproporphyrinogen I. Uroporphyrinogen I <=> Coproporphyrinogen I + 4 CO2 (R04972, EC 4.1.1.37). Catalysed by uroporphyrinogen decarboxylase: hemE.
- Heme <=> Heme O. Heme + H2O + trans,trans-Farnesyl diphosphate <=> Heme O + Diphosphate (R07411, EC 2.5.1.141). Catalysed by heme o synthase: cyoE (TCT1_06850).
- 3-Phospho-D-glycerate <=> 3-Phospho-D-glyceroyl phosphate. ATP + 3-Phospho-D-glycerate <=> ADP + 3-Phospho-D-glyceroyl phosphate (R01512, EC 2.7.2.3). Catalysed by phosphoglycerate kinase: pgk (TCT1_07950).
- L-Serine <=> Pyruvate. L-Serine <=> Pyruvate + Ammonia (R00220, EC 4.3.1.19). Catalysed by threonine dehydratase: ilvA (TCT1_34230).
- L-Serine <=> O-Phospho-L-serine. O-Phospho-L-serine + H2O <=> L-Serine + Orthophosphate (R00582, EC 3.1.3.3). Catalysed by phosphoserine phosphatase: serB (TCT1_06140).
- L-Cystathionine <=> L-Cysteine. L-Cystathionine + H2O <=> L-Cysteine + Ammonia + 2-Oxobutanoate (R01001, EC 4.4.1.1). Catalysed by cystathionine gamma-lyase: TCT1_28800.
- L-Cystathionine <=> L-Homocysteine. L-Cystathionine + H2O <=> L-Homocysteine + Ammonia + Pyruvate (R01286, EC 4.4.1.13). Catalysed by cysteine-S-conjugate beta-lyase: metC (TCT1_06190).
- L-Homocysteine <=> L-Methionine. 5-Methyltetrahydropteroyltri-L-glutamate + L-Homocysteine <=> Tetrahydropteroyltri-L-glutamate + L-Methionine (R04405, EC 2.1.1.14). Catalysed by 5-methyltetrahydropteroyltriglutamate--homocysteine methyltransferase: metE (TCT1_29820).
- 2-Phospho-D-glycerate <=> 3-Phospho-D-glycerate (R01518, EC 5.4.2.11). Catalysed by 2,3-bisphosphoglycerate-dependent phosphoglycerate mutase: gpmA (TCT1_11710); 2,3-bisphosphoglycerate-dependent phosphoglycerate mutase: gpmB (TCT1_06060).
- Ammonia <=> L-Glutamine. L-Glutamine + H2O <=> L-Glutamate + Ammonia (R00256, EC 3.5.1.2, 6.3.5.5). Catalysed by glutaminase: glsB (TCT1_09950); carbamoyl-phosphate synthase large subunit: carB; carbamoyl-phosphate synthase small subunit: carA.
- L-Proline <=> (S)-1-Pyrroline-5-carboxylate. L-Proline + Quinone <=> (S)-1-Pyrroline-5-carboxylate + Hydroquinone (R01253, EC 1.5.5.2). Catalysed by RHH-type transcriptional regulator, proline utilization regulon repressor / proline dehydrogenase / delta 1-pyrroline-5-carboxylate dehydrogenase: putA (TCT1_20410).
- ATP + Glycerol <=> ADP + sn-Glycerol 3-phosphate (R00847, EC 2.7.1.30). Catalysed by glycerol kinase: glpK (TCT1_35080).
- CDP-diacylglycerol <=> Phosphatidylserine. CDP-diacylglycerol + L-Serine <=> CMP + Phosphatidylserine (R01800, EC 2.7.8.8). Catalysed by CDP-diacylglycerol---serine O-phosphatidyltransferase: pssA (TCT1_10780).
- ADP <=> ATP. ATP + NDP <=> ADP + Nucleoside triphosphate (R00331, EC 2.7.4.6). Catalysed by nucleoside-diphosphate kinase: ndk (TCT1_23120).
- L-Glutamate 5-semialdehyde <=> L-Glutamyl 5-phosphate. L-Glutamate 5-semialdehyde + Orthophosphate + NADP+ <=> L-Glutamyl 5-phosphate + NADPH + H+ (R03313, EC 1.2.1.41). Catalysed by glutamate-5-semialdehyde dehydrogenase: proA (TCT1_10510).
- N-Acetyl-L-glutamate 5-semialdehyde <=> N-Acetyl-L-glutamate 5-phosphate. N-Acetyl-L-glutamate 5-semialdehyde + Orthophosphate + NADP+ <=> N-Acetyl-L-glutamate 5-phosphate + NADPH + H+ (R03443, EC 1.2.1.38). Catalysed by N-acetyl-gamma-glutamyl-phosphate reductase: argC (TCT1_34880).
- sn-Glycerol 3-phosphate <=> Glycerone phosphate. sn-Glycerol 3-phosphate + NAD+ <=> Glycerone phosphate + NADH + H+ (R00842, EC 1.1.1.94). Catalysed by glycerol-3-phosphate dehydrogenase (NAD(P)+): gpsA (TCT1_35480).
- sn-Glycerol 3-phosphate <=> Glycerone phosphate. sn-Glycerol 3-phosphate + NADP+ <=> Glycerone phosphate + NADPH + H+ (R00844, EC 1.1.1.94). Catalysed by glycerol-3-phosphate dehydrogenase (NAD(P)+): gpsA.
- sn-Glycerol 3-phosphate <=> Glycerone phosphate. sn-Glycerol 3-phosphate + FAD <=> Glycerone phosphate + FADH2 (R00848, EC 1.1.5.3). Catalysed by glycerol-3-phosphate dehydrogenase: glpD (TCT1_01000).
- sn-Glycerol 3-phosphate <=> 1-Acyl-sn-glycerol 3-phosphate. sn-Glycerol 3-phosphate + Acyl-CoA <=> 1-Acyl-sn-glycerol 3-phosphate + CoA (R00851, EC 2.3.1.15). Catalysed by glycerol-3-phosphate O-acyltransferase: plsB (TCT1_30720).
- 2-Polyprenyl-3-methyl-6-methoxy-1,4-benzoquinone <=> 2-Polyprenyl-3-methyl-5-hydroxy-6-methoxy-1,4-benzoquinone. 2-Polyprenyl-3-methyl-6-methoxy-1,4-benzoquinone + Reduced acceptor + Oxygen <=> 2-Polyprenyl-3-methyl-5-hydroxy-6-methoxy-1,4-benzoquinone + Acceptor + H2O (R08775, EC 1.14.13.-). Catalysed by 3-demethoxyubiquinol 3-hydroxylase: ubiF.
- D-Fructose 6-phosphate <=> D-Fructose 1,6-bisphosphate. ATP + D-Fructose 6-phosphate <=> ADP + D-Fructose 1,6-bisphosphate (R00756, EC 2.7.1.11). Catalysed by 6-phosphofructokinase 1: pfkA (TCT1_35140).
- D-Fructose 1,6-bisphosphate <=> Glycerone phosphate + D-Glyceraldehyde 3-phosphate (R01068, EC 4.1.2.13). Catalysed by fructose-bisphosphate aldolase, class II: fbaA (TCT1_07960); fructose-bisphosphate aldolase, class I: fbaB (TCT1_21410).
- D-Glyceraldehyde 3-phosphate <=> Glycerone phosphate (R01015, EC 5.3.1.1). Catalysed by triosephosphate isomerase (TIM): tpiA (TCT1_35120).
- D-Glyceraldehyde 3-phosphate <=> 3-Phospho-D-glyceroyl phosphate. D-Glyceraldehyde 3-phosphate + Orthophosphate + NAD+ <=> 3-Phospho-D-glyceroyl phosphate + NADH + H+ (R01061, EC 1.2.1.12). Catalysed by glyceraldehyde 3-phosphate dehydrogenase (phosphorylating): gapA (TCT1_18930).
- D-Glyceraldehyde 3-phosphate + D-Fructose 6-phosphate <=> D-Erythrose 4-phosphate + D-Xylulose 5-phosphate. D-Fructose 6-phosphate + D-Glyceraldehyde 3-phosphate <=> D-Erythrose 4-phosphate + D-Xylulose 5-phosphate (R01067, EC 2.2.1.1). Catalysed by transketolase: tkt (TCT1_07930).
- D-Glyceraldehyde 3-phosphate + Sedoheptulose 7-phosphate <=> D-Xylulose 5-phosphate + D-Ribose 5-phosphate. Sedoheptulose 7-phosphate + D-Glyceraldehyde 3-phosphate <=> D-Ribose 5-phosphate + D-Xylulose 5-phosphate (R01641, EC 2.2.1.1). Catalysed by transketolase: tkt.
- D-Ribose 5-phosphate <=> 5-Phospho-alpha-D-ribose 1-diphosphate. ATP + D-Ribose 5-phosphate <=> AMP + 5-Phospho-alpha-D-ribose 1-diphosphate (R01049, EC 2.7.6.1). Catalysed by ribose-phosphate pyrophosphokinase: prs (TCT1_16230).
- D-Ribose 5-phosphate <=> D-Ribulose 5-phosphate (R01056, EC 5.3.1.6). Catalysed by ribose 5-phosphate isomerase A: rpiA (TCT1_28140).
- D-Glyceraldehyde 3-phosphate + Sedoheptulose 7-phosphate <=> D-Erythrose 4-phosphate + D-Fructose 6-phosphate. Sedoheptulose 7-phosphate + D-Glyceraldehyde 3-phosphate <=> D-Erythrose 4-phosphate + D-Fructose 6-phosphate (R08575, EC 2.2.1.2). Catalysed by transaldolase: tal (TCT1_05980).
- D-Fructose 6-phosphate <=> D-Fructose 1,6-bisphosphate. D-Fructose 1,6-bisphosphate + H2O <=> D-Fructose 6-phosphate + Orthophosphate (R00762, EC 3.1.3.11). Catalysed by fructose-1,6-bisphosphatase I: fbp (TCT1_33350).
- 2-Oxoadipate <=> Glutaryl-CoA. 2-Oxoadipate + CoA + NAD+ <=> Glutaryl-CoA + CO2 + NADH + H+ (R01933, EC 1.2.1.-). Catalysed by dihydrolipoyl dehydrogenase: lpdA; 2-oxoglutarate dehydrogenase E2 component (dihydrolipoamide succinyltransferase): odhB.
- S-Adenosyl-L-methionine <=> S-Adenosylmethioninamine. S-Adenosyl-L-methionine + H+ <=> S-Adenosylmethioninamine + CO2 (R00178, EC 4.1.1.50). Catalysed by S-adenosylmethionine decarboxylase: speD (TCT1_29260).
- L-Arginine <=> Agmatine. L-Arginine <=> Agmatine + CO2 (R00566, EC 4.1.1.19). Catalysed by arginine decarboxylase: speA (TCT1_28910).
- Agmatine <=> Putrescine. Agmatine + H2O <=> Putrescine + Urea (R01157, EC 3.5.3.11). Catalysed by agmatinase: speB (TCT1_28900).
- Isocitrate <=> Oxalosuccinate. Isocitrate + NADP+ <=> Oxalosuccinate + NADPH + H+ (R01899, EC 1.1.1.42). Catalysed by isocitrate dehydrogenase: icd (TCT1_21540).
- Oxalosuccinate <=> 2-Oxoglutarate. Oxalosuccinate <=> 2-Oxoglutarate + CO2 (R00268, EC 1.1.1.42). Catalysed by isocitrate dehydrogenase: icd.
- (S)-Malate <=> Fumarate. (S)-Malate <=> Fumarate + H2O (R01082, EC 4.2.1.2). Catalysed by fumarate hydratase, class II: fumC (TCT1_18070).
- D-Glucose 1-phosphate <=> alpha-D-Glucose 6-phosphate (R00959, EC 5.4.2.2). Catalysed by phosphoglucomutase: pgm (TCT1_11390).
- alpha-D-Glucose 6-phosphate <=> beta-D-Glucose 6-phosphate (R02739, EC 5.3.1.9). Catalysed by glucose-6-phosphate isomerase: pgi (TCT1_30750).
- beta-D-Glucose 6-phosphate <=> D-Glucono-1,5-lactone 6-phosphate. beta-D-Glucose 6-phosphate + NADP+ <=> D-Glucono-1,5-lactone 6-phosphate + NADPH + H+ (R02736, EC 1.1.1.363, 1.1.1.49). Catalysed by glucose-6-phosphate 1-dehydrogenase: zwf (TCT1_16850).
- D-Glucono-1,5-lactone 6-phosphate <=> 6-Phospho-D-gluconate. D-Glucono-1,5-lactone 6-phosphate + H2O <=> 6-Phospho-D-gluconate (R02035, EC 3.1.1.31). Catalysed by 6-phosphogluconolactonase: pgl (TCT1_11800).
- 6-Phospho-D-gluconate <=> D-Ribulose 5-phosphate. 6-Phospho-D-gluconate + NADP+ <=> D-Ribulose 5-phosphate + CO2 + NADPH + H+ (R01528, EC 1.1.1.44). Catalysed by 6-phosphogluconate dehydrogenase: gndA (TCT1_12400).
- 6-Phospho-D-gluconate <=> D-Ribulose 5-phosphate. 6-Phospho-D-gluconate + NAD+ <=> D-Ribulose 5-phosphate + CO2 + NADH + H+ (R10221, EC 1.1.1.343). Catalysed by 6-phosphogluconate dehydrogenase: gndA.
- beta-D-Glucose 6-phosphate <=> D-Glucono-1,5-lactone 6-phosphate. beta-D-Glucose 6-phosphate + NAD+ <=> D-Glucono-1,5-lactone 6-phosphate + NADH + H+ (R10907, EC 1.1.1.363). Catalysed by glucose-6-phosphate 1-dehydrogenase: zwf.
- alpha-D-Glucose 6-phosphate <=> beta-D-Fructose 6-phosphate (R02740, EC 5.3.1.9). Catalysed by glucose-6-phosphate isomerase: pgi.
- alpha-D-Glucose 6-phosphate <=> D-Fructose 6-phosphate (R13199, EC 5.3.1.9). Catalysed by glucose-6-phosphate isomerase: pgi.
- D-Glucose 1-phosphate <=> D-Glucose 6-phosphate (R08639, EC 5.4.2.2). Catalysed by phosphoglucomutase: pgm.
- D-Gluconic acid <=> 6-Phospho-D-gluconate. ATP + D-Gluconic acid <=> ADP + 6-Phospho-D-gluconate (R01737, EC 2.7.1.12). Catalysed by gluconokinase: gntK (TCT1_05100).
- D-Glucose 6-phosphate <=> D-Fructose 6-phosphate (R00771, EC 5.3.1.9). Catalysed by glucose-6-phosphate isomerase: pgi.
- 1D-myo-Inositol 3-phosphate <=> myo-Inositol. 1D-myo-Inositol 3-phosphate + H2O <=> myo-Inositol + Orthophosphate (R01187, EC 3.1.3.25). Catalysed by myo-inositol-1(or 4)-monophosphatase: suhB (TCT1_23270).
- Starch <=> D-Glucose 1-phosphate. Starch + Orthophosphate <=> Amylose + D-Glucose 1-phosphate (R02111, EC 2.4.1.1). Catalysed by 4-alpha-glucanotransferase: malQ (TCT1_02760).
- O-Succinyl-L-homoserine <=> Succinate + L-Cystathionine. O-Succinyl-L-homoserine + L-Cysteine <=> L-Cystathionine + Succinate (R03260, EC 2.5.1.48). Catalysed by cystathionine gamma-synthase: metB (TCT1_34940).
- Succinate <=> Succinyl-CoA. ATP + Succinate + CoA <=> ADP + Orthophosphate + Succinyl-CoA (R00405, EC 6.2.1.5). Catalysed by succinyl-CoA synthetase alpha subunit: sucD (TCT1_11580); succinyl-CoA synthetase beta subunit: sucC (TCT1_11570).
- Succinate <=> Fumarate. Quinone + Succinate <=> Hydroquinone + Fumarate (R02164, EC 1.3.5.1). Catalysed by succinate dehydrogenase flavoprotein subunit: sdhA (TCT1_11530); succinate dehydrogenase flavoprotein subunit: frdA (TCT1_03060); succinate dehydrogenase subunit D: frdD (TCT1_03030).
- L-Threonine <=> 2-Oxobutanoate. L-Threonine <=> 2-Oxobutanoate + Ammonia (R00996, EC 4.3.1.19). Catalysed by threonine dehydratase: ilvA.
- Aminofructose 6-phosphate <=> Iminoerythrose 4-phosphate. Aminofructose 6-phosphate + D-Ribose 5-phosphate <=> Iminoerythrose 4-phosphate + Sedoheptulose 7-phosphate (R06590, EC 2.2.1.1). Catalysed by transketolase: tkt.
- IMP <=> 1-(5'-Phosphoribosyl)-5-formamido-4-imidazolecarboxamide. IMP + H2O <=> 1-(5'-Phosphoribosyl)-5-formamido-4-imidazolecarboxamide (R01127, EC 3.5.4.10). Catalysed by phosphoribosylaminoimidazolecarboxamide formyltransferase / IMP cyclohydrolase: purH (TCT1_02970).
- Xanthosine 5'-phosphate <=> Xanthine. Xanthosine 5'-phosphate + Diphosphate <=> Xanthine + 5-Phospho-alpha-D-ribose 1-diphosphate (R02142, EC 2.4.2.22, 2.4.2.8). Catalysed by hypoxanthine phosphoribosyltransferase: hpt (TCT1_29230); xanthine phosphoribosyltransferase: gpt (TCT1_10470).
- Xanthosine 5'-phosphate <=> Xanthosine. Xanthosine 5'-phosphate + H2O <=> Xanthosine + Orthophosphate (R02719, EC 3.1.3.5). Catalysed by 5'/3'-nucleotidase: surE (TCT1_29440).
- Xanthosine <=> Xanthine. Xanthosine + Orthophosphate <=> Xanthine + alpha-D-Ribose 1-phosphate (R02297, EC 2.4.2.1). Catalysed by purine-nucleoside phosphorylase: deoD (TCT1_05580).
- L-Asparagine <=> L-Aspartate. L-Asparagine + H2O <=> L-Aspartate + Ammonia (R00485, EC 3.5.1.1). Catalysed by L-asparaginase: ansB (TCT1_12890), ansA (TCT1_18890).
- Sulfate <=> Adenylyl sulfate. ATP + Sulfate <=> Diphosphate + Adenylyl sulfate (R00529, EC 2.7.7.4). Catalysed by sulfate adenylyltransferase subunit 1: cysN (TCT1_29510); sulfate adenylyltransferase subunit 2: cysD (TCT1_29520).
- Ethanol <=> Acetaldehyde. Ethanol + NAD+ <=> Acetaldehyde + NADH + H+ (R00754, EC 1.1.1.1). Catalysed by S-(hydroxymethyl)glutathione dehydrogenase / alcohol dehydrogenase: frmA (TCT1_15800); acetaldehyde dehydrogenase / alcohol dehydrogenase: adhE (TCT1_18590).
- 5-Phosphoribosylamine <=> 5-Phospho-alpha-D-ribose 1-diphosphate. 5-Phosphoribosylamine + Diphosphate + L-Glutamate <=> L-Glutamine + 5-Phospho-alpha-D-ribose 1-diphosphate + H2O (R01072, EC 2.4.2.14). Catalysed by amidophosphoribosyltransferase: purF (TCT1_24650).
- Apo-[acyl-carrier protein] <=> Acyl-carrier protein. CoA + Apo-[acyl-carrier protein] <=> Adenosine 3',5'-bisphosphate + Acyl-carrier protein (R01625, EC 2.7.8.7). Catalysed by holo-[acyl-carrier protein] synthase: acpS (TCT1_23510).
- (S)-3-Hydroxybutanoyl-CoA <=> Acetoacetyl-CoA. (S)-3-Hydroxybutanoyl-CoA + NAD+ <=> Acetoacetyl-CoA + NADH + H+ (R01975, EC 1.1.1.35). Catalysed by 3-hydroxyacyl-CoA dehydrogenase / enoyl-CoA hydratase / 3-hydroxybutyryl-CoA epimerase / enoyl-CoA isomerase: fadB (TCT1_29650).
- (S)-3-Hydroxybutanoyl-CoA <=> Crotonoyl-CoA. (S)-3-Hydroxybutanoyl-CoA <=> Crotonoyl-CoA + H2O (R03026, EC 4.2.1.17). Catalysed by 3-hydroxyacyl-CoA dehydrogenase / enoyl-CoA hydratase / 3-hydroxybutyryl-CoA epimerase / enoyl-CoA isomerase: fadB.
- 5'-Phosphoribosyl-N-formylglycinamide <=> 2-(Formamido)-N1-(5'-phosphoribosyl)acetamidine. ATP + 5'-Phosphoribosyl-N-formylglycinamide + L-Glutamine + H2O <=> ADP + Orthophosphate + 2-(Formamido)-N1-(5'-phosphoribosyl)acetamidine + L-Glutamate (R04463, EC 6.3.5.3). Catalysed by phosphoribosylformylglycinamidine synthase: purL (TCT1_23420).
- 2-(Formamido)-N1-(5'-phosphoribosyl)acetamidine <=> Aminoimidazole ribotide. ATP + 2-(Formamido)-N1-(5'-phosphoribosyl)acetamidine <=> ADP + Orthophosphate + Aminoimidazole ribotide (R04208, EC 6.3.3.1). Catalysed by phosphoribosylformylglycinamidine cyclo-ligase: purM (TCT1_21270).
- 1-(5'-Phosphoribosyl)-5-amino-4-(N-succinocarboxamide)-imidazole <=> 1-(5'-Phosphoribosyl)-5-amino-4-imidazolecarboxamide. 1-(5'-Phosphoribosyl)-5-amino-4-(N-succinocarboxamide)-imidazole <=> Fumarate + 1-(5'-Phosphoribosyl)-5-amino-4-imidazolecarboxamide (R04559, EC 4.3.2.2). Catalysed by adenylosuccinate lyase: purB (TCT1_21590).
- 1-(5'-Phosphoribosyl)-5-amino-4-imidazolecarboxamide <=> 1-(5'-Phosphoribosyl)-5-formamido-4-imidazolecarboxamide. 10-Formyltetrahydrofolate + 1-(5'-Phosphoribosyl)-5-amino-4-imidazolecarboxamide <=> Tetrahydrofolate + 1-(5'-Phosphoribosyl)-5-formamido-4-imidazolecarboxamide (R04560, EC 2.1.2.3). Catalysed by phosphoribosylaminoimidazolecarboxamide formyltransferase / IMP cyclohydrolase: purH.
- (2S,3S)-3-Hydroxy-2-methylbutanoyl-CoA <=> 2-Methylacetoacetyl-CoA. (2S,3S)-3-Hydroxy-2-methylbutanoyl-CoA + NAD+ <=> 2-Methylacetoacetyl-CoA + NADH + H+ (R04203, EC 1.1.1.35). Catalysed by 3-hydroxyacyl-CoA dehydrogenase / enoyl-CoA hydratase / 3-hydroxybutyryl-CoA epimerase / enoyl-CoA isomerase: fadB.
- (2S,3S)-3-Hydroxy-2-methylbutanoyl-CoA <=> 2-Methylbut-2-enoyl-CoA. (2S,3S)-3-Hydroxy-2-methylbutanoyl-CoA <=> 2-Methylbut-2-enoyl-CoA + H2O (R04204, EC 4.2.1.17). Catalysed by 3-hydroxyacyl-CoA dehydrogenase / enoyl-CoA hydratase / 3-hydroxybutyryl-CoA epimerase / enoyl-CoA isomerase: fadB.
- Enzyme N6-(dihydrolipoyl)lysine + NAD+ <=> Enzyme N6-(lipoyl)lysine + NADH + H+ (R07618, EC 1.8.1.4). Catalysed by dihydrolipoyl dehydrogenase: lpdA.

[Other genes on the map]
- pvdA (TCT1_38060): L-ornithine N5-monooxygenase [K10531; EC 1.14.13.195, 1.14.13.196]

The pathway described above: Biosynthesis of secondary metabolites - Xenorhabdus taiwanensis
KEGG pathway xta01110
Class: Pathway map

[Modules complete in this genome]
- Cysteine biosynthesis, serine => cysteine (M00021)
- Glyoxylate cycle (M00012)
